One subsystem of SRR9222101.asm1 (Gibbons-Lab/2021_microbiome_course_data), a genome-scale metabolic model of an organism or community that the file does not name: 10 reactions and 7 genes.
The model file names no subsystems; reactions are grouped by the subsystem or pathway that their identifiers have in BiGG, VMH, KEGG or MetaCyc, so a group may be only a fragment of its pathway.

reaction | equation | compartment | EC | gene rule | PMID
Murein D,D-carboxypeptidase (murein5p3p) (periplasm) | H2O + Two linked disacharide pentapeptide and tripeptide murein units (uncrosslinked, middle of chain) -> D-Alanine + Two linked disacharide tetrapeptide and tripeptide murein units (uncrosslinked, middle of chain) | periplasm | 3.4.16.4 | k141_77_189 or k141_77_303 | -
Murein polymerizing transglycosylase | 2 Undecaprenyl-diphospho-N-acetylmuramoyl-(N-acetylglucosamine)-L-ala-D-glu-meso-2,6-diaminopimeloyl-D-ala-D-ala [cytosol] -> 2 H+ [cytosol] + Two linked disacharide pentapeptide murein units (uncrosslinked, middle of chain) [periplasm] + 2 Undecaprenyl diphosphate [cytosol] | several | - | k141_0_10 or k141_32_29 or k141_57_15 or k141_77_266 or k141_9_2 or (k141_32_29 and k141_77_266) or (k141_32_29 and k141_9_2) | -
Murein crosslinking transpeptidase 1A:(A2pm->D-ala) (periplasm) | Two linked disacharide pentapeptide murein units (uncrosslinked, middle of chain) -> D-Alanine + Two disacharide linked murein units, pentapeptide crosslinked tetrapeptide (A2pm->D-ala) (middle of chain) | periplasm | - | k141_0_10 or k141_57_15 or k141_77_266 | -
Murein D,D-carboxypeptidase (murein5px4p) (periplasm) | H2O + Two disacharide linked murein units, pentapeptide crosslinked tetrapeptide (A2pm->D-ala) (middle of chain) -> D-Alanine + Two disacharide linked murein units, tetrapeptide corsslinked tetrapeptide (A2pm->D-ala) (middle of chain) | periplasm | 3.4.16.4 | k141_77_189 or k141_77_303 | -
Murein crosslinking transpeptidase 1B:(A2pm->A2pm) (periplasm) | Two linked disacharide pentapeptide murein units (uncrosslinked, middle of chain) -> D-Alanyl-D-alanine + Two disacharide linked murein units, pentapeptide corsslinked tripeptide (A2pm->A2pm) (middle of chain) | periplasm | - | k141_57_15 or k141_77_266 | -
Murein D,D-carboxypeptidase (murein5p5p) (periplasm) | H2O + Two linked disacharide pentapeptide murein units (uncrosslinked, middle of chain) -> D-Alanine + Two linked disacharide pentapeptide and tetrapeptide murein units (uncrosslinked, middle of chain) | periplasm | 3.4.16.4 | k141_77_189 or k141_77_303 | -
Murein D,D-carboxypeptidase (murein5p4p) (periplasm) | H2O + Two linked disacharide pentapeptide and tetrapeptide murein units (uncrosslinked, middle of chain) -> D-Alanine + Two linked disacharide tetrapeptide murein units (uncrosslinked, middle of chain) | periplasm | 3.4.16.4 | k141_77_189 or k141_77_303 | -
Murein polymerizing transglycosylase 2 (three linked units) | Two linked disacharide pentapeptide murein units (uncrosslinked, middle of chain) [periplasm] + Undecaprenyl-diphospho-N-acetylmuramoyl-(N-acetylglucosamine)-L-ala-D-glu-meso-2,6-diaminopimeloyl-D-ala-D-ala [cytosol] -> H+ [cytosol] + Three linked disacharide pentapeptide murein units (uncrosslinked, middle of chain) [periplasm] + Undecaprenyl diphosphate [cytosol] | several | - | k141_32_29 or k141_57_15 or k141_77_266 or (k141_32_29 and k141_77_266) or (k141_32_29 and k141_9_2) | -
Murein crosslinking transpeptidase 1A:(A2pm->D-ala) (periplasm) | Three linked disacharide pentapeptide murein units (uncrosslinked, middle of chain) -> 2 D-Alanine + Three disacharide linked murein units (pentapeptide crosslinked tetrapeptide (A2pm->D-ala) tetrapeptide corsslinked tetrapeptide (A2pm->D-ala)) (middle of chain) | periplasm | - | k141_0_10 or k141_57_15 or k141_77_266 | -
Murein D,D-carboxypeptidase (murein5px4px4p) (periplasm) | H2O + Three disacharide linked murein units (pentapeptide crosslinked tetrapeptide (A2pm->D-ala) tetrapeptide corsslinked tetrapeptide (A2pm->D-ala)) (middle of chain) -> D-Alanine + Three disacharide linked murein units (tetrapeptide crosslinked tetrapeptide (A2pm->D-ala) & tetrapeptide corsslinked tetrapeptide (A2pm->D-ala)) (middle of chain) | periplasm | 3.4.16.4 | k141_77_189 or k141_77_303 | -

Subsystem: Murein Biosynthesis